Path2Models BMID000000141847: Folate biosynthesis
Organism: Listeria monocytogenes serotype 4b (strain CLIP80459)
24 reactions and 17 genes.
The model assigns no subsystems; reactions are grouped by the KEGG pathway of their KEGG reaction, so a group may be only a fragment of its pathway. Arrows are two-way because the pipeline did not curate directions.

1. dihydrofolate:NAD+ oxidoreductase, EC 1.5.1.3
   H(+) + NADH(2-) + folate <-> dihydrofolate(2-) + NAD(+)  (intracellular)
   Genes: Lm4b_01890

2. 5,6,7,8-tetrahydrofolate:NAD+ oxidoreductase, EC 1.5.1.3
   H(+) + NADH(2-) + dihydrofolate(2-) <-> (6S)-5,6,7,8-tetrahydrofolate + NAD(+)  (intracellular)
   Genes: Lm4b_01890

3. 5,6,7,8-tetrahydrofolate:NAD+ oxidoreductase, EC 1.5.1.3
   2 H(+) + 2 NADH(2-) + folate <-> (6S)-5,6,7,8-tetrahydrofolate + 2 NAD(+)  (intracellular)
   Genes: Lm4b_01890

4. 5,6,7,8-tetrahydrofolate:NADP+ oxidoreductase, EC 1.5.1.3
   H(+) + dihydrofolate(2-) + NADPH <-> NADP(+) + (6S)-5,6,7,8-tetrahydrofolate  (intracellular)
   Genes: Lm4b_01890 or MetaCyc_GJF9_3768_MONOMER

5. dihydrofolate:NADP+ oxidoreductase, EC 1.5.1.3
   H(+) + NADPH + folate <-> dihydrofolate(2-) + NADP(+)  (intracellular)
   Genes: Lm4b_01890

6. 7,8-dihydropteroate:L-glutamate ligase (ADP-forming), EC 6.3.2.12, 6.3.2.17
   H(+) + dihydrofolate(2-) + ADP + phosphate <-> ATP + L-glutamate + 7,8-dihydropteroate  (intracellular)
   Genes: Lm4b_01562

7. 2-amino-4-hydroxy-6-hydroxymethyl-7,8-dihydropteridine-diphosphate:4-aminobenzoate 2-amino-4-hydroxydihydropteridine-6-methenyltransferase, EC 2.5.1.15
   2-Amino-4-hydroxy-6-hydroxymethyl-7,8-dihydropteridine diphosphate + 4-aminobenzoate <-> diphosphate(3-) + 7,8-dihydropteroate  (intracellular)
   Genes: Lm4b_00222

8. 2-amino-4-hydroxy-6-hydroxymethyl-7,8-dihydropteridine:4-aminobenzoate 2-amino-4-hydroxydihydropteridine-6-methenyltransferase, EC 2.5.1.15
   H2O + 7,8-dihydropteroate <-> 4-aminobenzoate + 2-amino-6-(hydroxymethyl)-7,8-dihydropteridin-4-ol  (intracellular)
   Genes: Lm4b_00222

9. ATP:2-amino-4-hydroxy-6-hydroxymethyl-7,8-dihydropteridine 6'-pyrophosphotransferase, EC 2.7.6.3
   H(+) + 2-Amino-4-hydroxy-6-hydroxymethyl-7,8-dihydropteridine diphosphate + AMP <-> ATP + 2-amino-6-(hydroxymethyl)-7,8-dihydropteridin-4-ol  (intracellular)
   Genes: Lm4b_00224 or MetaCyc_GJF9_335_MONOMER

10. 2-amino-4-hydroxy-6-(D-erythro-1,2,3-trihydroxypropyl)-7,8-dihydropteridine glycolaldehyde-lyase, EC 4.1.2.25
   7,8-dihydroneopterin <-> glycolaldehyde + 2-amino-6-(hydroxymethyl)-7,8-dihydropteridin-4-ol  (intracellular)
   Genes: Lm4b_00223 or MetaCyc_GJF9_334_MONOMER

11. 4-amino-4-deoxychorismate pyruvate-lyase, EC 4.1.3.38
   H(+) + pyruvate + 4-aminobenzoate <-> 4-amino-4-deoxychorismate(1-)  (intracellular)
   Genes: Lm4b_02724 or MetaCyc_GJF9_4027_MONOMER

12. chorismate:L-glutamine aminotransferase, EC 2.6.1.85
   chorismate(2-) + L-glutamine zwitterion <-> 4-amino-4-deoxychorismate(1-) + L-glutamate  (intracellular)
   Genes: Lm4b_02724 or MetaCyc_GJF9_3133_MONOMER or MetaCyc_GJF9_4026_MONOMER or MetaCyc_GJF9_4027_MONOMER

13. Tetrahydrofolyl-[Glu](n):L-glutamate gamma-ligase (ADP-forming), EC 6.3.2.17
   Tetrahydrofolyl-[Glu](n) + ATP + L-glutamate <-> Tetrahydrofolyl-[Glu](n) + ADP + phosphate  (intracellular)
   Genes: Lm4b_01562

14. Tetrahydrofolate:L-glutamate gamma-ligase (ADP-forming), EC 6.3.2.17
   ATP + (6S)-5,6,7,8-tetrahydrofolate + L-glutamate <-> a tetrahydrofolate-glutamate + ADP + phosphate  (intracellular)
   Genes: Lm4b_01562

15. GTP 8,9-lyase (cyclic pyranopterin monophosphate-forming), EC 4.1.99.18
   H2O + GTP <-> diphosphate(3-) + cyclic pyranopterin monophosphate hydrate  (intracellular)
   Genes: Lm4b_01066 or Lm4b_01067

16. R09395
   cyclic pyranopterin monophosphate hydrate + 2 a sulfur acceptor <-> Molybdopterin  (intracellular)
   Genes: Lm4b_01064 or Lm4b_01065

17. R04638, EC 3.6.1.-, 3.6.1.n4
   H2O + 7,8-dihydroneopterin 3'-triphosphate(4-) <-> H(+) + diphosphate(3-) + 7,8-dihydroneopterin 3'-phosphate(2-)  (intracellular)

18. R04621, EC 3.6.1.-
   phosphate + 7,8-dihydroneopterin <-> 7,8-dihydroneopterin 3'-phosphate(2-) + H2O  (intracellular)

19. 5,6,7,8-tetrahydrofolate:NADP+ oxidoreductase, EC 1.5.1.3
   2 H(+) + 2 NADPH + folate <-> 2 NADP(+) + (6S)-5,6,7,8-tetrahydrofolate  (intracellular)
   Genes: Lm4b_01890

20. 7-aminomethyl-7-carbaguanine:NADP+ oxidoreductase, EC 1.7.1.13
   3 H(+) + 7-cyano-7-deazaguanine + 2 NADPH <-> 7-ammoniomethyl-7-deazaguanine + 2 NADP(+)  (intracellular)

21. 2-Amino-4-hydroxy-6-(erythro-1,2,3-trihydroxypropyl) dihydropteridine triphosphate hydrolase, EC 3.5.4.16
   H(+) + H2O + 7,8-dihydroneopterin 3'-triphosphate(4-) <-> 2,5-Diamino-6-(5'-triphosphoryl-3',4'-trihydroxy-2'-oxopentyl)- amino-4-oxopyrimidine  (intracellular)
   Genes: Lm4b_01950

22. 2,5-Diaminopyrimidine nucleoside triphosphate mutase, EC 3.5.4.16
   H(+) + triaminopyrimidine triphosphate <-> 2,5-Diamino-6-(5'-triphosphoryl-3',4'-trihydroxy-2'-oxopentyl)- amino-4-oxopyrimidine  (intracellular)
   Genes: Lm4b_01950

23. GTP 8,9-hydrolase, EC 3.5.4.16
   H(+) + H2O + GTP <-> Formamidopyrimidine nucleoside triphosphate  (intracellular)
   Genes: Lm4b_01950

24. formamidopyrimidine nucleoside triphosphate amidohydrolase, EC 3.5.4.16
   H2O + Formamidopyrimidine nucleoside triphosphate <-> 2 H(+) + formate + triaminopyrimidine triphosphate  (intracellular)
   Genes: Lm4b_01950